Galactose metabolism in Bacteroidales bacterium UBA2930
Subsystem of 1950469.0 (lanl/friendlyNets), a genome-scale metabolic model of Bacteroidales bacterium UBA2930. It holds 7 reactions and 8 genes.
The model file names no subsystems; reactions are grouped by the subsystem or pathway that their identifiers have in BiGG, VMH, KEGG or MetaCyc, so a group may be only a fragment of its pathway.

- D-Tagatose 6-phosphate + ATP => D-Tagatose 1,6-biphosphate + ADP + H+ in the cytosol. ATP:D-tagatose-6-phosphate 1-phosphotransferase (EC 2.7.1.11, 2.7.1.144, 2.7.1.56), encoded by MDA3823722.1 or MDA3821417.1 or MDA3822058.1.
- UDP-glucose <=> UDP-galactose in the cytosol. UDPglucose 4-epimerase (EC 5.1.3.2), encoded by MDA3821081.1.
- Stachyose + H2O => Galactose + Melitose in the cytosol. a-galactosidase (stachyose) (EC 3.2.1.22), encoded by MDA3821156.1 or MDA3821347.1.
- Melibiose + H2O <=> D-Glucose + Galactose in the cytosol. melibiose galactohydrolase (EC 3.2.1.22), encoded by MDA3821156.1 or MDA3821347.1.
- ATP + Galactose => D-Galactose 1-phosphate + ADP + H+ in the cytosol. ATP:D-galactose 1-phosphotransferase (EC 2.7.1.6), encoded by MDA3823677.1 or MDA3823333.1.
- Melitose + H2O => Sucrose + Galactose in the cytosol. Raffinose galactohydrolase (EC 3.2.1.22), encoded by MDA3821156.1 or MDA3821347.1.
- Manninotriose + H2O => Galactose + Melibiose in the cytosol. rxn03838 (EC 3.2.1.22), encoded by MDA3821156.1 or MDA3821347.1.

Genes: MDA3823722.1, MDA3821417.1, MDA3822058.1, MDA3821081.1, MDA3821156.1, MDA3821347.1, MDA3823677.1, MDA3823333.1